Teichoic acid biosynthesis - Streptococcus pneumoniae OXC141 (serotype 3)
KEGG pathway snx00552
Organism: Streptococcus pneumoniae OXC141 (serotype 3) (Prokaryotes > Bacteria > Bacilli > Streptococcus)
The steps and any description are KEGG's general ones. This genome's genes are matched to them by orthology.
Class: Metabolism > Glycan biosynthesis and metabolism

Reactions:
  Choline => Choline phosphate. ATP + Choline <=> ADP + Choline phosphate (R01021, EC 2.7.1.32). Catalysed by choline kinase: SPNOXC11340.
  Choline phosphate => CDP-choline. CTP + Choline phosphate <=> Diphosphate + CDP-choline (R01890, EC 2.7.7.15). Catalysed by choline-phosphate cytidylyltransferase: licC (SPNOXC11320).
  CDP-choline + (FucNAc4N)1 (GalNAc)2 (Glc)1 (Rib-ol)1 (P)1 (PP-Und)1 => (Cho)1 (FucNAc4N)1 (GalNAc)2 (Glc)1 (Rib-ol)1 (P)2 (PP-Und)1. CDP-choline + G13199 <=> CMP + G13200 (R12821, EC 2.7.8.-). Catalysed by lipopolysaccharide cholinephosphotransferase: SPNOXC11380.
  (Cho)1 (FucNAc4N)1 (GalNAc)2 (Glc)1 (Rib-ol)1 (P)2 (PP-Und)1 + CDP-choline => (Cho)2 (FucNAc4N)1 (GalNAc)2 (Glc)1 (Rib-ol)1 (P)3 (PP-Und)1. CDP-choline + G13200 <=> CMP + G13201 (R12822, EC 2.7.8.-). Catalysed by teichoic acid cholinephosphotransferase: SPNOXC11390.
  (Cho)2 (FucNAc4N)1 (GalNAc)2 (Glc)1 (Rib-ol)1 (P)3 (PP-Und)1 => (Cho)4 (FucNAc4N)2 (GalNAc)4 (Glc)2 (Rib-ol)2 (*)1 (P)6 (PP-Und)1. n G13201 <=> (n-1) di-trans,poly-cis-Undecaprenyl diphosphate + G13202 (R12823, EC 2.4.1.-). Catalysed by teichoic acid polymerase: SPNOXC11980.
  alpha-Glc-DAG + (Cho)4 (FucNAc4N)2 (GalNAc)4 (Glc)2 (Rib-ol)2 (*)1 (P)6 (PP-Und)1 => (Cho)4 (DAG)1 (FucNAc4N)2 (GalNAc)4 (Glc)3 (Rib-ol)2 (*)1 (P)6. G13202 + alpha-Glc-DAG <=> G13203 + di-trans,poly-cis-Undecaprenyl diphosphate (R12905). Catalysed by lipoteichoic acid ligase: SPNOXC16640.
  di-trans,poly-cis-Undecaprenyl diphosphate => di-trans,poly-cis-Undecaprenyl phosphate. di-trans,poly-cis-Undecaprenyl diphosphate + H2O <=> di-trans,poly-cis-Undecaprenyl phosphate + Orthophosphate (R05627, EC 3.6.1.27). Catalysed by undecaprenyl-diphosphatase: bacA (SPNOXC04410); undecaprenyl-diphosphatase: SPNOXC04560.
  D-Alanine + (DAG)1 (Glc)2 (GlcNAc)1 (Gro)2 (*)1 (P)2 => (Ala)1 (DAG)1 (Glc)2 (GlcNAc)1 (Gro)2 (*)1 (P)2. ATP + D-Alanine + G13185 <=> AMP + Diphosphate + G13186 (R12812, EC 6.1.1.13). Catalysed by D-alanine--poly(phosphoribitol) ligase subunit 1: dltA (SPNOXC19210); membrane protein involved in D-alanine export: dltB (SPNOXC19200); D-alanine transfer protein: dltD (SPNOXC19180); D-alanine--poly(phosphoribitol) ligase subunit 2: dltC (SPNOXC19190).
  D-Alanine + (DAG)1 (Gal)2 (Glc)1 (Gro)2 (*)1 (P)2 => (Ala)1 (DAG)1 (Gal)2 (Glc)1 (Gro)2 (*)1 (P)2. ATP + D-Alanine + G13192 <=> AMP + Diphosphate + G13193 (R12904, EC 6.1.1.13). Catalysed by D-alanine--poly(phosphoribitol) ligase subunit 1: dltA; membrane protein involved in D-alanine export: dltB; D-alanine transfer protein: dltD; D-alanine--poly(phosphoribitol) ligase subunit 2: dltC.
  di-trans,poly-cis-Undecaprenyl phosphate + UDP-AATGal => (FucNAc4N)1 (PP-Und)1. UDP-AATGal + di-trans,poly-cis-Undecaprenyl phosphate <=> G13195 + UMP (R12816, EC 2.7.8.-). Catalysed by AATGal transferase: SPNOXC16120.
  UDP-D-glucose + (FucNAc4N)1 (PP-Und)1 => (FucNAc4N)1 (Glc)1 (PP-Und)1. UDP-D-glucose + G13195 <=> UDP + G13196 (R12817, EC 2.4.1.-). Catalysed by teichoic acid beta-1,3-glucosyltransferase: SPNOXC01290.
  CDP-ribitol + (FucNAc4N)1 (Glc)1 (PP-Und)1 => (FucNAc4N)1 (Glc)1 (Rib-ol)1 (P)1 (PP-Und)1. CDP-ribitol + G13196 <=> CMP + G13197 (R12818). Catalysed by teichoic acid ribitol-phosphate transferase: SPNOXC12010.
  UDP-N-acetyl-D-galactosamine + (FucNAc4N)1 (Glc)1 (Rib-ol)1 (P)1 (PP-Und)1 => (FucNAc4N)1 (GalNAc)1 (Glc)1 (Rib-ol)1 (P)1 (PP-Und)1. UDP-N-acetyl-D-galactosamine + G13197 <=> UDP + G13198 (R12819, EC 2.4.1.-). Catalysed by teichoic acid N-acetylgalactosaminyltransferase: SPNOXC11990.
  UDP-N-acetyl-D-galactosamine + (FucNAc4N)1 (GalNAc)1 (Glc)1 (Rib-ol)1 (P)1 (PP-Und)1 => (FucNAc4N)1 (GalNAc)2 (Glc)1 (Rib-ol)1 (P)1 (PP-Und)1. UDP-N-acetyl-D-galactosamine + G13198 <=> UDP + G13199 (R12820, EC 2.4.1.-). Catalysed by teichoic acid N-acetylgalactosaminyltransferase: SPNOXC12000.
  D-Alanine + alpha-Glycosylated WTA => (Ala)1 (Glc)1 (GlcNAc)1 (Gro)2 (ManNAc)1 (*)1 (P)2 (PP-Und)1. ATP + D-Alanine + alpha-Glycosylated WTA <=> AMP + Diphosphate + G13180 (R12863, EC 6.1.1.13). Catalysed by D-alanine--poly(phosphoribitol) ligase subunit 1: dltA; membrane protein involved in D-alanine export: dltB; D-alanine transfer protein: dltD; D-alanine--poly(phosphoribitol) ligase subunit 2: dltC.
  D-Alanine + beta-Glycosylated WTA => (Ala)1 (Glc)1 (GlcNAc)1 (Gro)1 (ManNAc)1 (Rib-ol)2 (*)1 (P)3 (PP-Und)1. ATP + D-Alanine + beta-Glycosylated WTA <=> AMP + Diphosphate + G13171 (R12867, EC 6.1.1.13). Catalysed by D-alanine--poly(phosphoribitol) ligase subunit 1: dltA; membrane protein involved in D-alanine export: dltB; D-alanine transfer protein: dltD; D-alanine--poly(phosphoribitol) ligase subunit 2: dltC.
  D-Alanine + alpha-O-GlcNAcylated WTA => (Ala)1 (GlcNAc)2 (Gro)2 (ManNAc)1 (Rib-ol)1 (*)1 (P)3 (PP-Und)1. ATP + D-Alanine + alpha-O-GlcNAcylated WTA <=> AMP + Diphosphate + G13175 (R12871, EC 6.1.1.13). Catalysed by D-alanine--poly(phosphoribitol) ligase subunit 1: dltA; membrane protein involved in D-alanine export: dltB; D-alanine transfer protein: dltD; D-alanine--poly(phosphoribitol) ligase subunit 2: dltC.
  D-Alanine + beta-O-GlcNAcylated WTA => (Ala)1 (GlcNAc)2 (Gro)2 (ManNAc)1 (Rib-ol)1 (*)1 (P)3 (PP-Und)1. ATP + D-Alanine + beta-O-GlcNAcylated WTA <=> AMP + Diphosphate + G13177 (R12873, EC 6.1.1.13). Catalysed by D-alanine--poly(phosphoribitol) ligase subunit 1: dltA; membrane protein involved in D-alanine export: dltB; D-alanine transfer protein: dltD; D-alanine--poly(phosphoribitol) ligase subunit 2: dltC.
  D-Alanine + (GlcNAc)2 (Gro)2 (ManNAc)1 (Rib-ol)1 (*)1 (P)3 (PP-Und)1 => (Ala)1 (GlcNAc)2 (Gro)2 (ManNAc)1 (Rib-ol)1 (*)1 (P)3 (PP-Und)1. ATP + D-Alanine + G13178 <=> AMP + Diphosphate + G13179 (R12875, EC 6.1.1.13). Catalysed by D-alanine--poly(phosphoribitol) ligase subunit 1: dltA; membrane protein involved in D-alanine export: dltB; D-alanine transfer protein: dltD; D-alanine--poly(phosphoribitol) ligase subunit 2: dltC.
  UDP-N-acetyl-alpha-D-glucosamine => UDP-2-acetamido-4-dehydro-2,6-dideoxyglucose. UDP-N-acetyl-alpha-D-glucosamine <=> UDP-2-acetamido-4-dehydro-2,6-dideoxyglucose + H2O (R10266, EC 4.2.1.135). Catalysed by UDP-N-acetylglucosamine 4,6-dehydratase: SPNOXC01300.
  UDP-2-acetamido-4-dehydro-2,6-dideoxyglucose => UDP-AATGal. UDP-2-acetamido-4-dehydro-2,6-dideoxyglucose + L-Glutamate <=> UDP-AATGal + 2-Oxoglutarate (R12906, EC 2.6.1.-). Catalysed by UDP-4-amino-4,6-dideoxy-N-acetyl-beta-L-altrosamine / UDP-2-acetamido-4-dehydro-2,6-dideoxyglucose transaminase: SPNOXC16110.
  UDP-D-glucose + 1,2-Diacyl-sn-glycerol => alpha-Glc-DAG. UDP-D-glucose + 1,2-Diacyl-sn-glycerol <=> UDP + alpha-Glc-DAG (R12902, EC 2.4.1.337). Catalysed by 1,2-diacylglycerol 3-alpha-glucosyltransferase: SPNOXC09870.
  UDP-D-galactose + alpha-Glc-DAG => GalGlc-DAG. UDP-D-galactose + alpha-Glc-DAG <=> UDP + GalGlc-DAG (R12903, EC 2.4.1.-). Catalysed by 1,2-diacylglycerol-3-alpha-glucose alpha-1,2-galactosyltransferase: SPNOXC09860.

Other genes on the map:
  SPNOXC12020: cell envelope-related transcriptional attenuator domain protein [K01005; EC 2.7.8.-]
  SPNOXC17100: LytR family regulatory protein [K01005; EC 2.7.8.-]
